Aminoacyl-tRNA biosynthesis - Buchnera aphidicola APS (Acyrthosiphon pisum)
KEGG pathway buc00970
Organism: Buchnera aphidicola APS (Acyrthosiphon pisum) (Prokaryotes > Bacteria > Enterobacteria > Buchnera)
Projected from a reference pathway through KEGG orthologs, so not all of it need apply to this organism.
Class: Genetic Information Processing > Translation

Reactions:
* L-Tyrosine => L-Tyrosyl-tRNA(Tyr). ATP + L-Tyrosine + tRNA(Tyr) <=> AMP + Diphosphate + L-Tyrosyl-tRNA(Tyr) (R02918, EC 6.1.1.1). Catalysed by tyrosyl-tRNA synthetase: tyrS (BU121).
* L-Alanine => L-Alanyl-tRNA. ATP + L-Alanine + tRNA(Ala) <=> AMP + Diphosphate + L-Alanyl-tRNA (R03038, EC 6.1.1.7). Catalysed by alanyl-tRNA synthetase: alaS (BU403).
* L-Arginine => L-Arginyl-tRNA(Arg). ATP + L-Arginine + tRNA(Arg) <=> AMP + Diphosphate + L-Arginyl-tRNA(Arg) (R03646, EC 6.1.1.19). Catalysed by arginyl-tRNA synthetase: argS (BU242).
* L-Asparagine => L-Asparaginyl-tRNA(Asn). ATP + L-Asparagine + tRNA(Asn) <=> AMP + Diphosphate + L-Asparaginyl-tRNA(Asn) (R03648, EC 6.1.1.22). Catalysed by asparaginyl-tRNA synthetase: asnS (BU360).
* L-Cysteine => L-Cysteinyl-tRNA(Cys). ATP + L-Cysteine + tRNA(Cys) <=> AMP + Diphosphate + L-Cysteinyl-tRNA(Cys) (R03650, EC 6.1.1.16). Catalysed by cysteinyl-tRNA synthetase: cysS (BU487).
* L-Glutamine => Glutaminyl-tRNA. ATP + L-Glutamine + tRNA(Gln) <=> AMP + Diphosphate + Glutaminyl-tRNA (R03652, EC 6.1.1.18). Catalysed by glutaminyl-tRNA synthetase: glnS (BU415).
* Glycine => Glycyl-tRNA(Gly). ATP + Glycine + tRNA(Gly) <=> AMP + Diphosphate + Glycyl-tRNA(Gly) (R03654, EC 6.1.1.14). Catalysed by glycyl-tRNA synthetase alpha chain: glyQ (BU136); glycyl-tRNA synthetase beta chain: glyS (BU135).
* L-Histidine => L-Histidyl-tRNA(His). ATP + L-Histidine + tRNA(His) <=> AMP + Diphosphate + L-Histidyl-tRNA(His) (R03655, EC 6.1.1.21). Catalysed by histidyl-tRNA synthetase: hisS (BU288).
* L-Isoleucine => L-Isoleucyl-tRNA(Ile). ATP + L-Isoleucine + tRNA(Ile) <=> AMP + Diphosphate + L-Isoleucyl-tRNA(Ile) (R03656, EC 6.1.1.5). Catalysed by isoleucyl-tRNA synthetase: ileS (BU149).
* L-Leucine => L-Leucyl-tRNA. ATP + L-Leucine + tRNA(Leu) <=> AMP + Diphosphate + L-Leucyl-tRNA (R03657, EC 6.1.1.4). Catalysed by leucyl-tRNA synthetase: leuS (BU444).
* L-Lysine => L-Lysyl-tRNA. ATP + L-Lysine + tRNA(Lys) <=> AMP + Diphosphate + L-Lysyl-tRNA (R03658, EC 6.1.1.6). Catalysed by lysyl-tRNA synthetase, class II: lysS (BU437).
* L-Methionine => L-Methionyl-tRNA. ATP + L-Methionine + tRNA(Met) <=> AMP + Diphosphate + L-Methionyl-tRNA (R03659, EC 6.1.1.10). Catalysed by methionyl-tRNA synthetase: metG (BU109).
* L-Methionyl-tRNA + 10-Formyltetrahydrofolate <=> Tetrahydrofolate + N-Formylmethionyl-tRNA (R03940, EC 2.1.2.9). Catalysed by methionyl-tRNA formyltransferase: fmt (BU497).
* L-Phenylalanine => L-Phenylalanyl-tRNA(Phe). ATP + L-Phenylalanine + tRNA(Phe) <=> AMP + Diphosphate + L-Phenylalanyl-tRNA(Phe) (R03660, EC 6.1.1.20). Catalysed by phenylalanyl-tRNA synthetase alpha chain: pheS (BU129); phenylalanyl-tRNA synthetase beta chain: pheT (BU130).
* L-Proline => L-Prolyl-tRNA(Pro). ATP + L-Proline + tRNA(Pro) <=> AMP + Diphosphate + L-Prolyl-tRNA(Pro) (R03661, EC 6.1.1.15). Catalysed by prolyl-tRNA synthetase: proS (BU239).
* L-Serine => L-Seryl-tRNA(Ser). ATP + L-Serine + tRNA(Ser) <=> AMP + Diphosphate + L-Seryl-tRNA(Ser) (R03662, EC 6.1.1.11). Catalysed by seryl-tRNA synthetase: serS (BU313).
* L-Threonine => L-Threonyl-tRNA(Thr). ATP + L-Threonine + tRNA(Thr) <=> AMP + Diphosphate + L-Threonyl-tRNA(Thr) (R03663, EC 6.1.1.3). Catalysed by threonyl-tRNA synthetase: thrS (BU125).
* L-Tryptophan => L-Tryptophanyl-tRNA(Trp). ATP + L-Tryptophan + tRNA(Trp) <=> AMP + Diphosphate + L-Tryptophanyl-tRNA(Trp) (R03664, EC 6.1.1.2). Catalysed by tryptophanyl-tRNA synthetase: trpS (BU536).
* L-Valine => L-Valyl-tRNA(Val). ATP + L-Valine + tRNA(Val) <=> AMP + Diphosphate + L-Valyl-tRNA(Val) (R03665, EC 6.1.1.9). Catalysed by valyl-tRNA synthetase: valS (BU366).
* L-Aspartate => L-Aspartyl-tRNA(Asp). tRNA(Asp) + L-Aspartate + ATP <=> L-Aspartyl-tRNA(Asp) + Diphosphate + AMP (R05577, EC 6.1.1.12). Catalysed by aspartyl-tRNA synthetase: aspS (BU316).
* L-Glutamate => L-Glutamyl-tRNA(Glu). tRNA(Glu) + L-Glutamate + ATP <=> L-Glutamyl-tRNA(Glu) + Diphosphate + AMP (R05578, EC 6.1.1.17). Catalysed by glutamyl-tRNA synthetase: gltX (BU070).
* L-Serine => L-Seryl-tRNA(Sec). ATP + L-Serine + tRNA(Sec) <=> AMP + Diphosphate + L-Seryl-tRNA(Sec) (R08218, EC 6.1.1.11). Catalysed by seryl-tRNA synthetase: serS.

Other genes on the map:
* tRNA-Ala-1: tRNA-Ala [K14218]
* tRNA-Ala-2: tRNA-Ala [K14218]
* tRNA-Arg-3: tRNA-Arg [K14219]
* tRNA-Arg-1: tRNA-Arg [K14219]
* tRNA-Arg-2: tRNA-Arg [K14219]
* tRNA-Asn: tRNA-Asn [K14220]
* tRNA-Asp: tRNA-Asp [K14221]
* tRNA-Gln: tRNA-Gln [K14223]
* tRNA-Glu: tRNA-Glu [K14224]
* tRNA-Gly-2: tRNA-Gly [K14225]
* tRNA-Gly-1: tRNA-Gly [K14225]
* tRNA-His: tRNA-His [K14226]
* tRNA-Ile: tRNA-Ile [K14227]
* tRNA-Leu-1: tRNA-Leu [K14228]
* tRNA-Leu-2: tRNA-Leu [K14228]
* tRNA-Lys: tRNA-Lys [K14229]
* tRNA-Met-1: tRNA-Met [K14230]
* tRNA-Met-3: tRNA-Met [K14230]
* tRNA-Phe: tRNA-Phe [K14231]
* tRNA-Pro: tRNA-Pro [K14232]
* tRNA-Ser-2: tRNA-Ser [K14233]
* tRNA-Thr-2: tRNA-Thr [K14234]
* tRNA-Thr-1: tRNA-Thr [K14234]
* tRNA-Trp: tRNA-Trp [K14235]
* tRNA-Tyr: tRNA-Tyr [K14236]
* tRNA-Val-2: tRNA-Val [K14237]
* tRNA-Val-1: tRNA-Val [K14237]
